Psychrobacter_sp__S23_bc19__testmultiplegenomes_RAST_fbamodel_SEED_model (TheMEMOLab/SalmonMicrobialGenomeAtlas_SMGA): Reactions with no subsystem (part 3 of 3)
Organism: Psychrobacter sp.
316 reactions and 220 genes.

- H2O + Tetradecenoyl-CoA -> CoA + 2 H+ + tetradecenoate in the cytosol_0. fatty-acid-CoA thioesterase (tetradecenoate), encoded by Psychrobacter_sp._S23_bc19__testmultiplegenomes.RAST.CDS.3.
- NADPH + H+ + 14-methyl-3-oxo-pentadecanoyl-ACP <-> NADP + 14-methyl-3-hydroxy-pentadecanoyl-ACP in the cytosol_0. 14-methyl-3-oxo-pentadecanoyl-ACP:NADP+ oxidoreductase (EC 1.1.1.0), encoded by Psychrobacter_sp._S23_bc19__testmultiplegenomes.RAST.CDS.2334.
- ATP + Phosphate <-> ADP + PPi in the cytosol_0. polyphosphate kinase (EC 2.7.4.1), encoded by Psychrobacter_sp._S23_bc19__testmultiplegenomes.RAST.CDS.486.
- NADPH + H+ + 6-methyl-3-oxo-octanoyl-ACP <-> NADP + 6-methyl-3-hydroxy-octanoyl-ACP in the cytosol_0. 6-methyl-3-oxo-octanoyl-ACP:NADP+ oxidoreductase (EC 1.1.1.0), encoded by Psychrobacter_sp._S23_bc19__testmultiplegenomes.RAST.CDS.2334.
- H2O + NAD + Glyoxalate <-> NADH + 2 H+ + Oxalate in the cytosol_0. aldehyde dehydrogenase (glyoxylate, NAD), encoded by Psychrobacter_sp._S23_bc19__testmultiplegenomes.RAST.CDS.539 or Psychrobacter_sp._S23_bc19__testmultiplegenomes.RAST.CDS.1558 or Psychrobacter_sp._S23_bc19__testmultiplegenomes.RAST.CDS.967.
- H2O + N-Acetyl-D-glucosamine(anhydrous)N-Acetylmuramyl-tripeptide <-> L-alanine-D-glutamate-meso-2,6-diaminoheptanedioate + N-Acetyl-D-glucosamine(anhydrous)N-Acetylmuramic acid in the cytosol_0. N-Acetyl-D-glucosamine(anhydrous)N-Acetylmuramyl-tripeptide amidase, encoded by Psychrobacter_sp._S23_bc19__testmultiplegenomes.RAST.CDS.300 or Psychrobacter_sp._S23_bc19__testmultiplegenomes.RAST.CDS.2572.
- H2O + 1,6-anhydrous-N-Acetylmuramyl-tripeptide <-> L-alanine-D-glutamate-meso-2,6-diaminoheptanedioate + 1,6-anhydrous-N-Acetylmuramate in the cytosol_0. anhydrous-N-Acetylmuramyl-tripeptide amidase, encoded by Psychrobacter_sp._S23_bc19__testmultiplegenomes.RAST.CDS.300 or Psychrobacter_sp._S23_bc19__testmultiplegenomes.RAST.CDS.2572.
- H2O + ATP + 1,6-anhydrous-N-Acetylmuramate -> ADP + MurNAc 6-phosphate in the cytosol_0. 1,6-anhydrous-N-Acetylmuramate kinase, encoded by Psychrobacter_sp._S23_bc19__testmultiplegenomes.RAST.CDS.23.
- H2O + 1,6-anhydrous-N-Acetylmuramyl-tetrapeptide <-> L-alanine-D-glutamate-meso-2,6-diaminoheptanedioate-D-alanine + 1,6-anhydrous-N-Acetylmuramate in the cytosol_0. anhydrous-N-Acetylmuramyl-tetrapeptide amidase, encoded by Psychrobacter_sp._S23_bc19__testmultiplegenomes.RAST.CDS.300 or Psychrobacter_sp._S23_bc19__testmultiplegenomes.RAST.CDS.2572.
- ATP + UDP-MurNAc + L-alanine-D-glutamate-meso-2,6-diaminoheptanedioate-D-alanine -> ADP + Phosphate + H+ + UDP-N-acetylmuramoyl-L-alanyl-D-gamma-glutamyl-meso-2,6-diaminopimelate-D-alanine in the cytosol_0. UDP-N-acetylmuramate:L-alanyl-gamma-D-glutamyl-meso-diaminopimelate-D-alanine ligase, encoded by Psychrobacter_sp._S23_bc19__testmultiplegenomes.RAST.CDS.2825.
- NADPH + H+ + 12-methyl-3-oxo-tetra-decanoyl-ACP <-> NADP + 12-methyl-3-hydroxy-tetra-decanoyl-ACP in the cytosol_0. 12-methyl-3-oxo-tetra-decanoyl-ACP:NADP+ oxidoreductase (EC 1.1.1.0), encoded by Psychrobacter_sp._S23_bc19__testmultiplegenomes.RAST.CDS.2334.
- ATP + 1,2-Diisohexadecanoyl-sn-glycerol -> ADP + 1,2-diisohexadecanoyl-sn-glycerol 3-phosphate in the cytosol_0. isohexadecanoyl-Diacylglycerol kinase (EC 2.7.1.107), encoded by Psychrobacter_sp._S23_bc19__testmultiplegenomes.RAST.CDS.1290 or Psychrobacter_sp._S23_bc19__testmultiplegenomes.RAST.CDS.73 or Psychrobacter_sp._S23_bc19__testmultiplegenomes.RAST.CDS.2038.
- CTP + 1,2-diisohexadecanoyl-sn-glycerol 3-phosphate -> PPi + H+ + CDP-1,2-diisohexadecanoylglycerol in the cytosol_0. isohexadecanoyl-phosphatidate cytidylyltransferase (EC 2.7.7.41), encoded by Psychrobacter_sp._S23_bc19__testmultiplegenomes.RAST.CDS.625 or Psychrobacter_sp._S23_bc19__testmultiplegenomes.RAST.CDS.2100.
- H2O + 2-Acyl-sn-glycero-3-phosphoglycerol tetradec-7-enoyl -> H+ + Glycerophosphoglycerol + tetradecenoate in the cytosol_0. Lysophospholipase L2 (2-acylglycerophosphoglycerol, n-C14:1) (EC 3.1.1.5), encoded by Psychrobacter_sp._S23_bc19__testmultiplegenomes.RAST.CDS.746 or Psychrobacter_sp._S23_bc19__testmultiplegenomes.RAST.CDS.606.
- ATP + 1,2-Diacyl-sn-glycerol dioctadecanoyl -> ADP + 1,2-dioctadecanoyl-sn-glycerol 3-phosphate in the cytosol_0. diacylglycerol kinase (n-C18:0) (EC 2.7.1.107), encoded by Psychrobacter_sp._S23_bc19__testmultiplegenomes.RAST.CDS.73 or Psychrobacter_sp._S23_bc19__testmultiplegenomes.RAST.CDS.1290 or Psychrobacter_sp._S23_bc19__testmultiplegenomes.RAST.CDS.2038.
- CTP + 1,2-dioctadecanoyl-sn-glycerol 3-phosphate -> PPi + H+ + CDP-1,2-dioctadecanoylglycerol in the cytosol_0. CDP-diacylglycerol synthetase (n-C18:0) (EC 2.7.7.41), encoded by Psychrobacter_sp._S23_bc19__testmultiplegenomes.RAST.CDS.625 or Psychrobacter_sp._S23_bc19__testmultiplegenomes.RAST.CDS.2100.
- NADPH + H+ + 14-methyl-3-oxo-hexa-decanoyl-ACP <-> NADP + 14-methyl-3-hydroxy-hexa-decanoyl-ACP in the cytosol_0. 14-methyl-3-oxo-hexa-decanoyl-ACP:NADP+ oxidoreductase (EC 1.1.1.0), encoded by Psychrobacter_sp._S23_bc19__testmultiplegenomes.RAST.CDS.2334.
- 14-methyl-3-hydroxy-hexa-decanoyl-ACP <-> H2O + 14-methyl-trans-hexa-dec-2-enoyl-ACP in the cytosol_0. 14-methyl-3-hydroxy-hexa-decanoyl-ACP hydro-lyase (EC 4.2.1.0), encoded by Psychrobacter_sp._S23_bc19__testmultiplegenomes.RAST.CDS.630.
- NADH + H+ + 14-methyl-trans-hexa-dec-2-enoyl-ACP -> NAD + 14-methyl-hexa-decanoyl-ACP in the cytosol_0. 14-methyl-trans-hexa-dec-2-enoyl-ACP:NAD+ oxidoreductase (A-specific) (EC 1.3.1.0), encoded by Psychrobacter_sp._S23_bc19__testmultiplegenomes.RAST.CDS.1413.
- NADPH + H+ + 11-methyl-3-oxo-dodecanoyl-ACP <-> NADP + 11-methyl-3-hydroxy-dodecanoyl-ACP in the cytosol_0. 11-methyl-3-oxo-dodecanoyl-ACP:NADP+ oxidoreductase (EC 1.1.1.0), encoded by Psychrobacter_sp._S23_bc19__testmultiplegenomes.RAST.CDS.2334.
- 11-methyl-3-hydroxy-dodecanoyl-ACP <-> H2O + 11-methyl-trans-dodec-2-enoyl-ACP in the cytosol_0. 11-methyl-3-hydroxy-dodecanoyl-ACP hydro-lyase (EC 4.2.1.0), encoded by Psychrobacter_sp._S23_bc19__testmultiplegenomes.RAST.CDS.630.
- NADH + H+ + 11-methyl-trans-dodec-2-enoyl-ACP -> NAD + 11-methyl-dodecanoyl-ACP in the cytosol_0. 11-methyl-trans-dodec-2-enoyl-ACP:NAD+ oxidoreductase (A-specific) (EC 1.3.1.0), encoded by Psychrobacter_sp._S23_bc19__testmultiplegenomes.RAST.CDS.1413.
- NADPH + H+ + 15-methyl-3-oxo-hexa-decanoyl-ACP <-> NADP + 15-methyl-3-hydroxy-hexa-decanoyl-ACP in the cytosol_0. 15-methyl-3-oxo-hexa-decanoyl-ACP:NADP+ oxidoreductase (EC 1.1.1.0), encoded by Psychrobacter_sp._S23_bc19__testmultiplegenomes.RAST.CDS.2334.
- 15-methyl-3-hydroxy-hexa-decanoyl-ACP <-> H2O + 15-methyl-trans-hexa-dec-2-enoyl-ACP in the cytosol_0. 15-methyl-3-hydroxy-hexa-decanoyl-ACP hydro-lyase (EC 4.2.1.0), encoded by Psychrobacter_sp._S23_bc19__testmultiplegenomes.RAST.CDS.630.
- NADH + H+ + 15-methyl-trans-hexa-dec-2-enoyl-ACP -> NAD + 15-methyl-hexa-decanoyl-ACP in the cytosol_0. 15-methyl-trans-hexa-dec-2-enoyl-ACP:NAD+ oxidoreductase (A-specific) (EC 1.3.1.0), encoded by Psychrobacter_sp._S23_bc19__testmultiplegenomes.RAST.CDS.1413.
- ATP + 1,2-Diisoheptadecanoyl-sn-glycerol <-> ADP + 1,2-diisoheptadecanoyl-sn-glycerol 3-phosphate in the cytosol_0. isoheptadecanoyl-Diacylglycerol kinase (EC 2.7.1.107), encoded by Psychrobacter_sp._S23_bc19__testmultiplegenomes.RAST.CDS.1290 or Psychrobacter_sp._S23_bc19__testmultiplegenomes.RAST.CDS.73 or Psychrobacter_sp._S23_bc19__testmultiplegenomes.RAST.CDS.2038.
- CTP + 1,2-diisoheptadecanoyl-sn-glycerol 3-phosphate -> PPi + H+ + CDP-1,2-diisoheptadecanoylglycerol in the cytosol_0. isoheptadecanoyl-phosphatidate cytidylyltransferase (EC 2.7.7.41), encoded by Psychrobacter_sp._S23_bc19__testmultiplegenomes.RAST.CDS.625 or Psychrobacter_sp._S23_bc19__testmultiplegenomes.RAST.CDS.2100.
- R-3-Hydroxyoctadecanoyl-acyl-carrierprotein- <-> H2O + trans-octadec-2-enoyl-[acyl-carrier protein] in the cytosol_0. 3-hydroxyacyl-[acyl-carrier-protein] dehydratase (n-C18:0) (EC 4.2.1.61), encoded by Psychrobacter_sp._S23_bc19__testmultiplegenomes.RAST.CDS.630.
- NADH + H+ + trans-octadec-2-enoyl-[acyl-carrier protein] <-> NAD + Octadecanoyl-ACP in the cytosol_0. enoyl-[acyl-carrier-protein] reductase (NADH) (n-C18:0) (EC 1.3.1.9), encoded by Psychrobacter_sp._S23_bc19__testmultiplegenomes.RAST.CDS.1413.
- hexadecanoyl-acp + Malonyl-acyl-carrierprotein- -> CO2 + ACP + 3-Oxooctodecanoyl-ACP in the cytosol_0. 3-Oxooctodecanoyl-ACP:malonyl-[acyl-carrier-protein] C-acyltransferase (decarboxylating) (EC 2.3.1.0), encoded by Psychrobacter_sp._S23_bc19__testmultiplegenomes.RAST.CDS.1958 or Psychrobacter_sp._S23_bc19__testmultiplegenomes.RAST.CDS.115 or Psychrobacter_sp._S23_bc19__testmultiplegenomes.RAST.CDS.22.
- NADPH + H+ + 3-Oxooctodecanoyl-ACP <-> NADP + 3-Hydroxyoctodecanoyl-ACP in the cytosol_0. 3-Hydroxyoctodecanoyl-ACP:NADP+ oxidoreductase (EC 1.1.1.0), encoded by Psychrobacter_sp._S23_bc19__testmultiplegenomes.RAST.CDS.2334 or Psychrobacter_sp._S23_bc19__testmultiplegenomes.RAST.CDS.2200 or Psychrobacter_sp._S23_bc19__testmultiplegenomes.RAST.CDS.1958.
- 3-Hydroxyoctodecanoyl-ACP <-> H2O + trans-Octodec-2-enoyl-ACP in the cytosol_0. trans-Octodec-2-enoyl-ACP hydro-lyase (EC 4.2.1.0), encoded by Psychrobacter_sp._S23_bc19__testmultiplegenomes.RAST.CDS.630.
- NADPH + H+ + trans-Octodec-2-enoyl-ACP -> NADP + Octodecanoyl-ACP in the cytosol_0. Octodecanoyl-ACP:NADP+ oxidoreductase (A-specific) (EC 1.3.1.0), encoded by Psychrobacter_sp._S23_bc19__testmultiplegenomes.RAST.CDS.1958.
- H2O + 5-Hydroxyisourate -> CO2 + H+ + (R)-Allantoin in the cytosol_0. rxn04132, encoded by unknown gene.
- NADH + 2 O2 + 2 NO -> NAD + H+ + 2 Nitrate in the cytosol_0. nitric oxide, NAD(P)H2:oxygen oxidoreductase (EC 1.14.12.17), encoded by Psychrobacter_sp._S23_bc19__testmultiplegenomes.RAST.CDS.826.
- ATP + 1,2-Dianteisopentadecanoyl-sn-glycerol <-> ADP + 1,2-dianteisopentadecanoyl-sn-glycerol 3-phosphate in the cytosol_0. anteisopentadecanoyl-Diacylglycerol kinase (EC 2.7.1.107), encoded by Psychrobacter_sp._S23_bc19__testmultiplegenomes.RAST.CDS.1290 or Psychrobacter_sp._S23_bc19__testmultiplegenomes.RAST.CDS.73 or Psychrobacter_sp._S23_bc19__testmultiplegenomes.RAST.CDS.2038.
- CTP + 1,2-dianteisopentadecanoyl-sn-glycerol 3-phosphate -> PPi + H+ + CDP-1,2-dianteisopentadecanoylglycerol in the cytosol_0. anteisopentadecanoyl-phosphatidate cytidylyltransferase (EC 2.7.7.41), encoded by Psychrobacter_sp._S23_bc19__testmultiplegenomes.RAST.CDS.2100 or Psychrobacter_sp._S23_bc19__testmultiplegenomes.RAST.CDS.625.
- NADPH + H+ + 9-methyl-3-oxo-decanoyl-ACP <-> NADP + 9-methyl-3-hydroxy-decanoyl-ACP in the cytosol_0. 9-methyl-3-oxo-decanoyl-ACP:NADP+ oxidoreductase (EC 1.1.1.0), encoded by Psychrobacter_sp._S23_bc19__testmultiplegenomes.RAST.CDS.2334.
- H2O + 2-Acyl-sn-glycero-3-phosphoethanolamine tetradec-7-enoyl -> H+ + Glycerophosphoethanolamine + tetradecenoate in the cytosol_0. Lysophospholipase L2 (2-acylglycerophosphoethanolamine, n-C14:1) (EC 3.1.1.5), encoded by Psychrobacter_sp._S23_bc19__testmultiplegenomes.RAST.CDS.606 or Psychrobacter_sp._S23_bc19__testmultiplegenomes.RAST.CDS.746.
- ATP + CoA + fa1 -> PPi + AMP + fa1coa in the cytosol_0. FACOAL140(ISO) (EC 6.2.1.3), encoded by Psychrobacter_sp._S23_bc19__testmultiplegenomes.RAST.CDS.2026 or Psychrobacter_sp._S23_bc19__testmultiplegenomes.RAST.CDS.1096 or Psychrobacter_sp._S23_bc19__testmultiplegenomes.RAST.CDS.154 or Psychrobacter_sp._S23_bc19__testmultiplegenomes.RAST.CDS.1097 or Psychrobacter_sp._S23_bc19__testmultiplegenomes.RAST.CDS.155.
- UDP + glutaredoxin (reduced) <-> H2O + dUDP + glutaredoxin (oxidized) in the cytosol_0. ribonucleoside-diphosphate reductase (UDP) (glutaredoxin), encoded by Psychrobacter_sp._S23_bc19__testmultiplegenomes.RAST.CDS.1891.
- 3-phosphoadenylylsulfate + glutaredoxin (reduced) <-> Adenosine 3-5-bisphosphate + H+ + Sulfite + glutaredoxin (oxidized) in the cytosol_0. phosphoadenylyl-sulfate reductase (glutaredoxin) (EC 1.8.4.8), encoded by Psychrobacter_sp._S23_bc19__testmultiplegenomes.RAST.CDS.1891.
- GDP + glutaredoxin (reduced) <-> H2O + dGDP + glutaredoxin (oxidized) in the cytosol_0. ribonucleoside-diphosphate reductase (GDP) (glutaredoxin), encoded by Psychrobacter_sp._S23_bc19__testmultiplegenomes.RAST.CDS.1891.
- NADPH + 2 O2 + 2 NO -> NADP + H+ + 2 Nitrate in the cytosol_0. nitric oxide, NADPH2:oxygen oxidoreductase (EC 1.14.12.17), encoded by Psychrobacter_sp._S23_bc19__testmultiplegenomes.RAST.CDS.826.
- NADH + H+ + 9-methyl-trans-dec-2-enoyl-ACP -> NAD + 9-methyl-decanoyl-ACP in the cytosol_0. 9-methyl-trans-dec-2-enoyl-ACP:NAD+ oxidoreductase (A-specific) (EC 1.3.1.0), encoded by Psychrobacter_sp._S23_bc19__testmultiplegenomes.RAST.CDS.1413.
- Quinol + 2 NO <-> H2O + Chinone + Nitrous oxide in the cytosol_0. Nitrous-oxide:(acceptor) oxidoreductase (NO-forming) (EC 1.7.99.7), encoded by Psychrobacter_sp._S23_bc19__testmultiplegenomes.RAST.CDS.594.
- NADH + H+ + 4-methyl-trans-pent-2-enoyl-ACP -> NAD + 4-methyl-pentanoyl-ACP in the cytosol_0. 4-methyl-trans-pent-2-enoyl-ACP:NAD+ oxidoreductase (A-specific) (EC 1.3.1.0), encoded by Psychrobacter_sp._S23_bc19__testmultiplegenomes.RAST.CDS.1413.
- NADH + H+ + 12-methyl-trans-tridec-2-enoyl-ACP -> NAD + 12-methyl-tridecanoyl-ACP in the cytosol_0. 12-methyl-trans-tridec-2-enoyl-ACP:NAD+ oxidoreductase (A-specific) (EC 1.3.1.0), encoded by Psychrobacter_sp._S23_bc19__testmultiplegenomes.RAST.CDS.1413.
- ATP + CoA + fa11 -> PPi + AMP + fa11coa in the cytosol_0. FACOAL170(ISO) (EC 6.2.1.3), encoded by Psychrobacter_sp._S23_bc19__testmultiplegenomes.RAST.CDS.1097 or Psychrobacter_sp._S23_bc19__testmultiplegenomes.RAST.CDS.155 or Psychrobacter_sp._S23_bc19__testmultiplegenomes.RAST.CDS.2026 or Psychrobacter_sp._S23_bc19__testmultiplegenomes.RAST.CDS.1096 or Psychrobacter_sp._S23_bc19__testmultiplegenomes.RAST.CDS.154.
- ATP + CoA + fa3 -> PPi + AMP + fa3coa in the cytosol_0. FACOAL150(ISO) (EC 6.2.1.3), encoded by Psychrobacter_sp._S23_bc19__testmultiplegenomes.RAST.CDS.1097 or Psychrobacter_sp._S23_bc19__testmultiplegenomes.RAST.CDS.155 or Psychrobacter_sp._S23_bc19__testmultiplegenomes.RAST.CDS.154 or Psychrobacter_sp._S23_bc19__testmultiplegenomes.RAST.CDS.1096 or Psychrobacter_sp._S23_bc19__testmultiplegenomes.RAST.CDS.2026.
- H2O + 2-tetradec-7-enoyl-sn-glycerol 3-phosphate -> 2 H+ + Glycerol-3-phosphate + tetradecenoate in the cytosol_0. Lysophospholipase L2 (2-acylglycerophosphotidate, n-C14:1) (EC 3.1.1.5), encoded by Psychrobacter_sp._S23_bc19__testmultiplegenomes.RAST.CDS.746 or Psychrobacter_sp._S23_bc19__testmultiplegenomes.RAST.CDS.606.
- H2O + three disacharide linked murein units (tetrapeptide crosslinked tetrapeptide (A2pm->D-ala) & tetrapeptide corsslinked tetrapeptide (A2pm->D-ala)) (middle of chain) <-> three disacharide linked murein units (tetrapeptide crosslinked tetrapeptide (A2pm->D-ala), one uncrosslinked tetrapaptide) (middle of chain) in the cytosol_0. murein D,D-endopeptidase (murein4px4px4p) (periplasm), encoded by Psychrobacter_sp._S23_bc19__testmultiplegenomes.RAST.CDS.573 or Psychrobacter_sp._S23_bc19__testmultiplegenomes.RAST.CDS.2305.
- ATP + 1,2-Diacyl-sn-glycerol didodecanoyl -> ADP + 1,2-didodecanoyl-sn-glycerol 3-phosphate in the cytosol_0. diacylglycerol kinase (n-C12:0) (EC 2.7.1.107), encoded by Psychrobacter_sp._S23_bc19__testmultiplegenomes.RAST.CDS.2038 or Psychrobacter_sp._S23_bc19__testmultiplegenomes.RAST.CDS.73 or Psychrobacter_sp._S23_bc19__testmultiplegenomes.RAST.CDS.1290.
- CTP + 1,2-didodecanoyl-sn-glycerol 3-phosphate -> PPi + H+ + CDP-1,2-didodecanoylglycerol in the cytosol_0. CDP-diacylglycerol synthetase (n-C12:0) (EC 2.7.7.41), encoded by Psychrobacter_sp._S23_bc19__testmultiplegenomes.RAST.CDS.2100 or Psychrobacter_sp._S23_bc19__testmultiplegenomes.RAST.CDS.625.
- NADPH + H+ + 6-methyl-3-oxo-heptanoyl-ACP <-> NADP + 6-methyl-3-hydroxy-heptanoyl-ACP in the cytosol_0. 6-methyl-3-oxo-heptanoyl-ACP:NADP+ oxidoreductase (EC 1.1.1.0), encoded by Psychrobacter_sp._S23_bc19__testmultiplegenomes.RAST.CDS.2334.
- H2O + GppppG <-> 2 GDP in the cytosol_0. Gp4G hydrolase, encoded by Psychrobacter_sp._S23_bc19__testmultiplegenomes.RAST.CDS.1470.
- NADH + H+ + 8-methyl-trans-non-2-enoyl-ACP -> NAD + 8-methyl-nonanoyl-ACP in the cytosol_0. 8-methyl-trans-non-2-enoyl-ACP:NAD+ oxidoreductase (A-specific) (EC 1.3.1.0), encoded by Psychrobacter_sp._S23_bc19__testmultiplegenomes.RAST.CDS.1413.
- ATP + NH3 + Undecaprenyl-diphospho-N-acetylmuramoyl--N-acetylglucosamine-L-ala-D-glu-meso-2-6-diaminopimeloyl-D-ala-D-ala -> ADP + Phosphate + H+ + Undecaprenyl-diphospho-N-acetylmuramoyl-(N-acetylglucosamine)-L-alanyl-D-glutaminyl-meso-2,6-diaminopimeloyl-D-alanyl-D-alanine in the cytosol_0. Undecaprenyl-diphospho-N-acetylmuramoyl-(N-acetylglucosamine)- (EC 6.3.1.2), encoded by Psychrobacter_sp._S23_bc19__testmultiplegenomes.RAST.CDS.1428.
- H2O + 5-Hydroxyisourate -> CO2 + H+ + Allantoin in the cytosol_0. rxn04133, encoded by unknown gene.
- (R)-3-hydroxy-cis-myristol-7-eoyl-[acyl-carrier protein] <-> H2O + trans-3-cis-7-myristoleoyl-[acyl-carrier protein] in the cytosol_0. 3-hydroxyacyl-[acyl-carrier-protein] dehydratase (n-C14:1) (EC 4.2.1.61), encoded by Psychrobacter_sp._S23_bc19__testmultiplegenomes.RAST.CDS.630.
- NADPH + H+ + 8-methyl-3-oxo-decanoyl-ACP <-> NADP + 8-methyl-3-hydroxy-decanoyl-ACP in the cytosol_0. 8-methyl-3-oxo-decanoyl-ACP:NADP+ oxidoreductase (EC 1.1.1.0), encoded by Psychrobacter_sp._S23_bc19__testmultiplegenomes.RAST.CDS.2334.
- NADPH + H+ + 4-methyl-3-oxo-hexanoyl-ACP <-> NADP + 4-methyl-3-hydroxy-hexanoyl-ACP in the cytosol_0. 4-methyl-3-oxo-hexanoyl-ACP:NADP+ oxidoreductase (EC 1.1.1.0), encoded by Psychrobacter_sp._S23_bc19__testmultiplegenomes.RAST.CDS.2334.
- 4-methyl-3-hydroxy-hexanoyl-ACP <-> H2O + 4-methyl-trans-hex-2-enoyl-ACP in the cytosol_0. 4-methyl-3-hydroxy-hexanoyl-ACP hydro-lyase (EC 4.2.1.0), encoded by Psychrobacter_sp._S23_bc19__testmultiplegenomes.RAST.CDS.630.
- NADH + H+ + 4-methyl-trans-hex-2-enoyl-ACP -> NAD + 4-methyl-hexanoyl-ACP in the cytosol_0. 4-methyl-trans-hex-2-enoyl-ACP:NAD+ oxidoreductase (A-specific) (EC 1.3.1.0), encoded by Psychrobacter_sp._S23_bc19__testmultiplegenomes.RAST.CDS.1413.
- H2O + Cystathionine -> NH3 + Pyruvate + Homocysteine in the cytosol_0. Cystathionine L-homocysteine-lyase (deaminating) (EC 4.4.1.8), encoded by Psychrobacter_sp._S23_bc19__testmultiplegenomes.RAST.CDS.2868.
- H2O + NAD + AIR <-> NADH + 2 Formate + 4 H+ + 4-Amino-5-phosphomethyl-2-methylpyrimidine in the cytosol_0. 4-amino-2-methyl-5-phosphomethylpyrimidine synthetase, encoded by Psychrobacter_sp._S23_bc19__testmultiplegenomes.RAST.CDS.2752.
- ATP + 1,2-Diisotetradecanoyl-sn-glycerol <-> ADP + 1,2-diisotetradecanoyl-sn-glycerol 3-phosphate in the cytosol_0. isotetradecanoyl-Diacylglycerol kinase (EC 2.7.1.107), encoded by Psychrobacter_sp._S23_bc19__testmultiplegenomes.RAST.CDS.1290 or Psychrobacter_sp._S23_bc19__testmultiplegenomes.RAST.CDS.73 or Psychrobacter_sp._S23_bc19__testmultiplegenomes.RAST.CDS.2038.
- CTP + 1,2-diisotetradecanoyl-sn-glycerol 3-phosphate -> PPi + H+ + CDP-1,2-diisotetradecanoylglycerol in the cytosol_0. isotetradecanoyl-phosphatidate cytidylyltransferase (EC 2.7.7.41), encoded by Psychrobacter_sp._S23_bc19__testmultiplegenomes.RAST.CDS.2100 or Psychrobacter_sp._S23_bc19__testmultiplegenomes.RAST.CDS.625.
- NADPH + H+ + 10-methyl-3-oxo-dodecanoyl-ACP <-> NADP + 10-methyl-3-hydroxy-dodecanoyl-ACP in the cytosol_0. 10-methyl-3-oxo-dodecanoyl-ACP:NADP+ oxidoreductase (EC 1.1.1.0), encoded by Psychrobacter_sp._S23_bc19__testmultiplegenomes.RAST.CDS.2334.
- 10-methyl-3-hydroxy-dodecanoyl-ACP <-> H2O + 10-methyl-trans-dodec-2-enoyl-ACP in the cytosol_0. 10-methyl-3-hydroxy-dodecanoyl-ACP hydro-lyase (EC 4.2.1.0), encoded by Psychrobacter_sp._S23_bc19__testmultiplegenomes.RAST.CDS.630.
- NADH + H+ + 10-methyl-trans-dodec-2-enoyl-ACP -> NAD + 10-methyl-dodecanoyl-ACP in the cytosol_0. 10-methyl-trans-dodec-2-enoyl-ACP:NAD+ oxidoreductase (A-specific) (EC 1.3.1.0), encoded by Psychrobacter_sp._S23_bc19__testmultiplegenomes.RAST.CDS.1413.
- NADPH + H+ + 12-methyl-3-oxo-tridecanoyl-ACP <-> NADP + 12-methyl-3-hydroxy-tridecanoyl-ACP in the cytosol_0. 12-methyl-3-oxo-tridecanoyl-ACP:NADP+ oxidoreductase (EC 1.1.1.0), encoded by Psychrobacter_sp._S23_bc19__testmultiplegenomes.RAST.CDS.2334.
- ATP + PPi + H+ <-> ADP + Triphosphate in the cytosol_0. polyphosphate kinase (EC 2.7.4.1), encoded by Psychrobacter_sp._S23_bc19__testmultiplegenomes.RAST.CDS.486.
- AMP + Triphosphate <-> ADP + PPi in the cytosol_0. adenylate kinase (Inorganic triphosphate), encoded by Psychrobacter_sp._S23_bc19__testmultiplegenomes.RAST.CDS.1893.
- 2 ATP + Reduced-Flavoproteins + 2 Cbi(II) <-> 3 H+ + 2 Triphosphate + 2 Adenosyl cobinamide + Oxidized-Flavoproteins in the cytosol_0. rxn42230_c0 (EC 2.5.1.17), encoded by Psychrobacter_sp._S23_bc19__testmultiplegenomes.RAST.CDS.1572 or Psychrobacter_sp._S23_bc19__testmultiplegenomes.RAST.CDS.815.
- H2O + TTP -> PPi + 2 H+ + dTMP in the cytosol_0. Nucleoside triphosphate pyrophosphorylase (dttp) (EC 3.6.1.-), encoded by Psychrobacter_sp._S23_bc19__testmultiplegenomes.RAST.CDS.2696.
- ATP + 1,2-Diacyl-sn-glycerol ditetradecanoyl -> ADP + 1,2-ditetradecanoyl-sn-glycerol 3-phosphate in the cytosol_0. diacylglycerol kinase (n-C14:0) (EC 2.7.1.107), encoded by Psychrobacter_sp._S23_bc19__testmultiplegenomes.RAST.CDS.1290 or Psychrobacter_sp._S23_bc19__testmultiplegenomes.RAST.CDS.73 or Psychrobacter_sp._S23_bc19__testmultiplegenomes.RAST.CDS.2038.
- 2-Oxobutyrate + 2-Hydroxyethyl-ThPP <-> TPP + 2-Aceto-2-hydroxybutanoate in the cytosol_0. (S)-2-Aceto-2-hydroxybutanoate pyruvate-lyase (carboxylating) (EC 2.2.1.6), encoded by Psychrobacter_sp._S23_bc19__testmultiplegenomes.RAST.CDS.2192 and Psychrobacter_sp._S23_bc19__testmultiplegenomes.RAST.CDS.2193.
- NAD + 4-(Phosphonooxy)-threonine -> NADH + CO2 + 3-Amino-2-oxopropyl phosphate in the cytosol_0. 4-(phosphonooxy)threonine:NAD oxidoreductase (EC 1.1.1.262), encoded by Psychrobacter_sp._S23_bc19__testmultiplegenomes.RAST.CDS.1474.
- ATP + 1,2-Diacyl-sn-glycerol dihexadec-9-enoyl -> ADP + 1,2-dihexadec-9-enoyl-sn-glycerol 3-phosphate in the cytosol_0. diacylglycerol kinase (n-C16:1) (EC 2.7.1.107), encoded by Psychrobacter_sp._S23_bc19__testmultiplegenomes.RAST.CDS.2038 or Psychrobacter_sp._S23_bc19__testmultiplegenomes.RAST.CDS.1290 or Psychrobacter_sp._S23_bc19__testmultiplegenomes.RAST.CDS.73.
- CTP + 1,2-dihexadec-9-enoyl-sn-glycerol 3-phosphate -> PPi + H+ + CDP-1,2-dihexadec-9-enoylglycerol in the cytosol_0. CDP-diacylglycerol synthetase (n-C16:1) (EC 2.7.7.41), encoded by Psychrobacter_sp._S23_bc19__testmultiplegenomes.RAST.CDS.2100 or Psychrobacter_sp._S23_bc19__testmultiplegenomes.RAST.CDS.625.
- NH3 + Glyoxalate -> H2O + Iminoglycine in the cytosol_0. RXN-13329, encoded by unknown gene.
- Enterobactin + fe3 -> Fe-enterochlin in the extracellular_0. enterobactin Fe(III) binding (spontaneous), encoded by unknown gene.
- ATP + heptosyl-heptosyl-kdo2-lipidA -> phospho-heptosyl-heptosyl-kdo2-lipidA + 4 H+ + ADP in the cytosol_0. LPS heptose kinase I (LPS core synthesis), encoded by unknown gene.
- phospho-heptosyl-heptosyl-kdo2-lipidA + ADP-L-glycero-D-manno-heptose -> heptosyl-phospho-heptosyl-heptosyl-kdo2-lipidA + ADP in the cytosol_0. heptosyltransferase III (LPS core synthesis), encoded by unknown gene.
- ATP + heptosyl-phospho-heptosyl-heptosyl-kdo2-lipidA -> H+ + ADP + phospho-heptosyl-phospho-heptosyl-heptosyl-kdo2-lipidA in the cytosol_0. LPS heptose kinase II (LPS core synthesis), encoded by unknown gene.
- CMP-KDO + phospho-heptosyl-phospho-heptosyl-heptosyl-kdo2-lipidA -> kdo-phospho-heptosyl-phospho-heptosyl-heptosyl-kdo2-lipidA + H+ + CMP in the cytosol_0. 3-deoxy-D-manno-octulosonic acid transferase III (LPS core biosynthesis), encoded by unknown gene.
- kdo-phospho-heptosyl-phospho-heptosyl-heptosyl-kdo2-lipidA + dTDP-rhamnose + 4 H+ -> dTDP + inner core oligosaccharide lipid A in the cytosol_0. rhamnosyltransferase I (LPS core biosynthesis), encoded by unknown gene.
- inner core oligosaccharide lipid A + UDP-glucose -> UDP + glucosyl-inner core oligosaccharide lipid A + 4 H+ in the cytosol_0. glucosyltransferase I (LPS core synthesis), encoded by unknown gene.
- UDP-glucose + glucosyl-inner core oligosaccharide lipid A -> galactosyl-glucosyl-inner core oligosaccharide lipid A + UDP in the cytosol_0. galactosyltransferase I (LPS core synthesis), encoded by unknown gene.
- UDP-glucose + galactosyl-glucosyl-inner core oligosaccharide lipid A -> UDP + glucosyl-galactosyl-glucosyl-inner core oligosaccharide lipid A in the cytosol_0. glucosyltransferase II (LPS core synthesis), encoded by unknown gene.
- UDP-glucose + glucosyl-galactosyl-glucosyl-inner core oligosaccharide lipid A -> glucosyl-glucosyl-galactosyl-glucosyl-inner core oligosaccharide lipid A + UDP in the cytosol_0. glucosyltransferase III (LPS core synthesis), encoded by unknown gene.
- glucosyl-glucosyl-galactosyl-glucosyl-inner core oligosaccharide lipid A + ADP-L-glycero-D-manno-heptose -> ADP + core oligosaccharide lipid A in the cytosol_0. heptosyltransferase IV (LPS core synthesis), encoded by unknown gene.
- 2-C-methyl-D-erythritol2-4-cyclodiphosphate + Protein dithiol -> H2O + 1-Hydroxy-2-methyl-2-butenyl 4-diphosphate + Protein disulfide in the cytosol_0. (E)-4-hydroxy-3-methylbut-2-en-1-yl-diphosphate:protein-disulfide (EC 1.17.4.3), encoded by unknown gene.
- Isochorismate + H+ + 2-Oxoglutarate -> CO2 + Pyruvate + SHCHC in the cytosol_0. menaquinone biosynthesis protein related (EC 2.5.1.64, 4.1.1.71, 4.1.3.-), encoded by unknown gene.
- Succinylbenzoyl-CoA -> 1-4-Dihydroxy-2-naphthoate + CoA in the cytosol_0. O-Succinylbenzoyl-CoA 1,4-dihydroxy-2-naphthoate-lyase (EC 4.1.3.36), encoded by unknown gene.
- all-trans-Heptaprenyl diphosphate + Isopentenyldiphosphate -> H+ + Farnesylfarnesylgeraniol + PPi in the cytosol_0. rxn12008 (EC 2.5.1.-), encoded by unknown gene.
- FADH2 + 2 fe3 -> 3 H+ + FAD + 2 Fe2+ in the cytosol_0. Fe(III) reduction, encoded by unknown gene.
- ATP + H2CO3 + Holo-[carboxylase] -> ADP + Phosphate + H+ + Carboxybiotin-carboxyl-carrier protein in the cytosol_0. biotin-carboxyl-carrier-protein:carbon-dioxide ligase (ADP-forming) (EC 6.3.4.14), encoded by Psychrobacter_sp._S23_bc19__testmultiplegenomes.RAST.CDS.1060 and Psychrobacter_sp._S23_bc19__testmultiplegenomes.RAST.CDS.1059.
- Acetyl-CoA + Carboxybiotin-carboxyl-carrier protein -> Malonyl-CoA + Holo-[carboxylase] in the cytosol_0. Acetyl-CoA:carbon-dioxide ligase (ADP-forming) (EC 6.4.1.2), encoded by Psychrobacter_sp._S23_bc19__testmultiplegenomes.RAST.CDS.2621 and Psychrobacter_sp._S23_bc19__testmultiplegenomes.RAST.CDS.2255.
- APS + trdrd -> AMP + H+ + Sulfite + trdox in the cytosol_0. AMP sulfite thioredoxin disulfide oxidoreductaseadenosine 5 phosphosulfate forming (EC 1.8.4.10), encoded by Psychrobacter_sp._S23_bc19__testmultiplegenomes.RAST.CDS.1373.
- H2O + trdox + Peptide-L-methionine <-> trdrd + Peptide-L-methionine (R)-S-oxide in the cytosol_0. peptide-methionine:thioredoxin-disulfide S-oxidoreductase (EC 1.8.4.12), encoded by Psychrobacter_sp._S23_bc19__testmultiplegenomes.RAST.CDS.1847 or Psychrobacter_sp._S23_bc19__testmultiplegenomes.RAST.CDS.970 or Psychrobacter_sp._S23_bc19__testmultiplegenomes.RAST.CDS.1415.
- H2O2 + trdrd -> 2 H2O + trdox in the cytosol_0. hydrogen peroxide reductase (thioredoxin) (EC 1.11.1.-), encoded by Psychrobacter_sp._S23_bc19__testmultiplegenomes.RAST.CDS.784.
- Acetylphosphate + NH3 + trdox + H2O -> H+ + Glycine + Phosphate + trdrd in the cytosol_0. acetyl phosphate ammonia thioredoxin disulfide oxidoreductaseglycine forming (EC 1.21.4.2), encoded by unknown gene.